# Biosynthesis of secondary metabolites - Aspergillus fischeri (part 2 of 3)
KEGG pathway nfi01110
Organism: Aspergillus fischeri (Eukaryotes > Fungi > Ascomycetes > Eurotiomycetes)
Projected from a reference pathway through KEGG orthologs, so not all of it need apply to this organism.

[Paspaline biosynthesis, geranylgeranyl-PP + indoleglycerol phosphate => paspaline (module M00661, partly present)]
Step 1: Geranylgeranyl diphosphate + Indoleglycerol phosphate <=> 3-Geranylgeranylindole. Reaction R10349. No gene is listed for this step.
Step 2: 3-Geranylgeranylindole <=> 10,11-Epoxy-3-geranylgeranylindole. 3-Geranylgeranylindole + Oxygen + NADPH + H+ <=> 10,11-Epoxy-3-geranylgeranylindole + NADP+ + H2O (R10350, EC 1.14.13.-). Catalysed by FAD dependent monooxygenase: NFIA_096050, NFIA_100480.
Step 3: 10,11-Epoxy-3-geranylgeranylindole <=> Emindole SB (R10352). Catalysed by paspaline synthase: NFIA_100490.
Step 4: Emindole SB <=> 14,15-Epoxyemindole SB. Emindole SB + Oxygen + NADPH + H+ <=> 14,15-Epoxyemindole SB + NADP+ + H2O (R10351, EC 1.14.13.-). Catalysed by FAD dependent monooxygenase: NFIA_096050, NFIA_100480.
Step 5: 14,15-Epoxyemindole SB <=> Paspaline (R10353). Catalysed by paspaline synthase: NFIA_100490.

[Fumiquinazoline biosynthesis, tryptophan + alanine + anthranilate => fumiquinazoline (module M00901, partly present)]
Step 1: L-Tryptophan + Anthranilate + L-Alanine <=> Fumiquinazoline F. Anthranilate + L-Tryptophan + L-Alanine + 3 ATP <=> Fumiquinazoline F + 3 AMP + 3 Diphosphate + H2O (R12417, EC 6.3.2.-). Catalysed by fumiquinazoline F synthetase: NFIA_057960.
Step 2: Fumiquinazoline F <=> Fumiquinazoline F-indoline-2',3'-diol. Fumiquinazoline F + 3 [Reduced NADPH---hemoprotein reductase] + 2 Oxygen <=> Fumiquinazoline F-indoline-2',3'-diol + 3 [Oxidized NADPH---hemoprotein reductase] + 2 H2O (R12418, EC 1.14.14.-). Catalysed by fumiquinazoline F monooxygenase: NFIA_057970.
Step 3: Fumiquinazoline F-indoline-2',3'-diol <=> Fumiquinazoline A. Fumiquinazoline F-indoline-2',3'-diol + L-Alanine + ATP <=> Fumiquinazoline A + AMP + Diphosphate + H2O (R12419, EC 6.3.2.-). Catalysed by fumiquinazoline A synthase: NFIA_057990.
Step 4: Fumiquinazoline A <=> Fumiquinazoline C. Reaction R12420. No gene is listed for this step.
Step 5: Fumiquinazoline C <=> Fumiquinazoline D (R12421). Non-enzymatic.

[Phenylalanine biosynthesis, chorismate => phenylpyruvate => phenylalanine (module M00024, partly present)]
Step 1: Chorismate <=> Prephenate (R01715, EC 5.4.99.5). Catalysed by chorismate mutase: NFIA_073900.
Step 2: Prephenate <=> Phenylpyruvate. Reaction R01373. No gene is listed for this step.
Step 3: Phenylpyruvate <=> L-Phenylalanine. L-Phenylalanine + 2-Oxoglutarate <=> Phenylpyruvate + L-Glutamate (R00694, EC 2.6.1.1, 2.6.1.5, 2.6.1.57, 2.6.1.9). Catalysed by histidinol-phosphate aminotransferase: NFIA_011330; aromatic amino acid aminotransferase I / 2-aminoadipate transaminase: NFIA_088830; aspartate aminotransferase, cytoplasmic: NFIA_020570, NFIA_032250, NFIA_043390, NFIA_048770, NFIA_085130; aspartate aminotransferase, mitochondrial: NFIA_105660.

[Neurosporaxanthin biosynthesis, fungi, lycopene => neurosporaxanthin (module M01042, partly present)]
Step 1: Lycopene <=> 3,4-Dehydrolycopene. Reaction R07518. No gene is listed for this step.
Step 2: 3,4-Dehydrolycopene <=> Torulene. Reaction R10508. No gene is listed for this step.
Step 3: Torulene <=> 4'-Apo-beta,psi-caroten-4'-al. Torulene + Oxygen <=> 4'-Apo-beta,psi-caroten-4'-al + 3-Methyl-2-butenal (R09782, EC 1.13.11.59). Catalysed by torulene dioxygenase: NFIA_008020, NFIA_089590.
Step 4: 4'-Apo-beta,psi-caroten-4'-al <=> Neurosporaxanthin. 4'-Apo-beta,psi-caroten-4'-al + NAD+ + H2O <=> Neurosporaxanthin + NADH + H+ (R09783, EC 1.2.1.82). Catalysed by beta-apo-4'-carotenal oxygenase: NFIA_102870.

[Further reactions]
* Cycloartenol <=> 24-Methylidenecycloartanol. Cycloartenol + S-Adenosyl-L-methionine <=> 24-Methylidenecycloartanol + S-Adenosyl-L-homocysteine (R07481, EC 2.1.1.41). Catalysed by sterol 24-C-methyltransferase: NFIA_029790, NFIA_106980.
* Obtusifoliol <=> 4alpha-Methyl-5alpha-ergosta-8,14,24(28)-trien-3beta-ol. Obtusifoliol + 3 [Reduced NADPH---hemoprotein reductase] + 3 Oxygen <=> 4alpha-Methyl-5alpha-ergosta-8,14,24(28)-trien-3beta-ol + Formate + 3 [Oxidized NADPH---hemoprotein reductase] + 4 H2O (R05731, EC 1.14.14.154). Catalysed by sterol 14alpha-demethylase: NFIA_024690, NFIA_109350.
* 4alpha-Methyl-5alpha-ergosta-8,14,24(28)-trien-3beta-ol <=> 4alpha-Methylfecosterol. 4alpha-Methyl-5alpha-ergosta-8,14,24(28)-trien-3beta-ol + NADPH + H+ <=> 4alpha-Methylfecosterol + NADP+ (R07483, EC 1.3.1.70). Catalysed by Delta14-sterol reductase: NFIA_019020, NFIA_055040, NFIA_098900.
* 4alpha-Methylfecosterol <=> 24-Methylenelophenol (R07484, EC 5.3.3.5). Catalysed by cholestenol Delta-isomerase: NFIA_001440, NFIA_010320.
* Delta7-Avenasterol <=> 5-Dehydroavenasterol. Delta7-Avenasterol + 2 Ferrocytochrome b5 + Oxygen + 2 H+ <=> 5-Dehydroavenasterol + 2 Ferricytochrome b5 + 2 H2O (R07486, EC 1.14.19.20). Catalysed by Delta7-sterol 5-desaturase: NFIA_032490, NFIA_051710, NFIA_094510.
* Norsolorinic acid <=> (1'S)-Averantin. (1'S)-Averantin + NADP+ <=> Norsolorinic acid + NADPH + H+ (R10309, EC 1.1.1.349). Catalysed by norsolorinic acid ketoreductase: NFIA_072850.
* Sterigmatocystin <=> O-Methylsterigmatocystin. S-Adenosyl-L-methionine + Sterigmatocystin <=> S-Adenosyl-L-homocysteine + O-Methylsterigmatocystin (R03111, EC 2.1.1.110). Catalysed by sterigmatocystin 8-O-methyltransferase: NFIA_039440.
* OPC8-CoA <=> trans-2-Enoyl-OPC8-CoA. OPC8-CoA + FAD <=> trans-2-Enoyl-OPC8-CoA + FADH2 (R07888, EC 1.3.3.6). Catalysed by acyl-CoA oxidase: NFIA_027340.
* 3-Oxo-OPC8-CoA <=> OPC6-CoA. OPC6-CoA + Acetyl-CoA <=> CoA + 3-Oxo-OPC8-CoA (R07891, EC 2.3.1.16). Catalysed by acetyl-CoA acyltransferase 1: NFIA_012900, NFIA_025050, NFIA_086620, NFIA_104910.
* OPC6-CoA <=> trans-2-Enoyl-OPC6-CoA. OPC6-CoA + FAD <=> trans-2-Enoyl-OPC6-CoA + FADH2 (R07892, EC 1.3.3.6). Catalysed by acyl-CoA oxidase: NFIA_027340.
* 3-Oxo-OPC6-CoA <=> OPC4-CoA. OPC4-CoA + Acetyl-CoA <=> CoA + 3-Oxo-OPC6-CoA (R07895, EC 2.3.1.16). Catalysed by acetyl-CoA acyltransferase 1: NFIA_012900, NFIA_025050, NFIA_086620, NFIA_104910.
* OPC4-CoA <=> trans-2-Enoyl-OPC4-CoA. OPC4-CoA + FAD <=> trans-2-Enoyl-OPC4-CoA + FADH2 (R07896, EC 1.3.3.6). Catalysed by acyl-CoA oxidase: NFIA_027340.
* 3-Oxo-OPC4-CoA <=> (+)-7-Isojasmonic acid CoA. (+)-7-Isojasmonic acid CoA + Acetyl-CoA <=> CoA + 3-Oxo-OPC4-CoA (R07899, EC 2.3.1.16). Catalysed by acetyl-CoA acyltransferase 1: NFIA_012900, NFIA_025050, NFIA_086620, NFIA_104910.
* L-Phenylalanine <=> trans-Cinnamate. L-Phenylalanine <=> trans-Cinnamate + Ammonia (R00697, EC 4.3.1.24). Catalysed by phenylalanine ammonia-lyase: NFIA_084640.
* 4-Coumarate <=> p-Coumaroyl-CoA. ATP + 4-Coumarate + CoA <=> AMP + Diphosphate + p-Coumaroyl-CoA (R01616, EC 6.2.1.12). Catalysed by 4-coumarate--CoA ligase: NFIA_012410.
* ent-Kaurene <=> Kaur-16-en-18-ol. ent-Kaurene + [Reduced NADPH---hemoprotein reductase] + Oxygen <=> Kaur-16-en-18-ol + [Oxidized NADPH---hemoprotein reductase] + H2O (R06291, EC 1.14.14.86). Catalysed by ent-kaurene oxidase: NFIA_009830.
* Kaur-16-en-18-ol <=> Kaur-16-en-18-al. Kaur-16-en-18-ol + [Reduced NADPH---hemoprotein reductase] + Oxygen <=> Kaur-16-en-18-al + [Oxidized NADPH---hemoprotein reductase] + 2 H2O (R06292, EC 1.14.14.86). Catalysed by ent-kaurene oxidase: NFIA_009830.
* Kaur-16-en-18-al <=> Kaur-16-en-18-oic acid. Kaur-16-en-18-al + [Reduced NADPH---hemoprotein reductase] + Oxygen <=> Kaur-16-en-18-oic acid + [Oxidized NADPH---hemoprotein reductase] + H2O (R06293, EC 1.14.14.86). Catalysed by ent-kaurene oxidase: NFIA_009830.
* trans-Anhydromevalonate 5-phosphate <=> Isopentenyl phosphate. trans-Anhydromevalonate 5-phosphate <=> Isopentenyl phosphate + CO2 (R12895, EC 4.1.1.126). Catalysed by flavin prenyltransferase: NFIA_026000.
* L-Glutamate <=> L-Glutamyl-tRNA(Glu). tRNA(Glu) + L-Glutamate + ATP <=> L-Glutamyl-tRNA(Glu) + Diphosphate + AMP (R05578, EC 6.1.1.17). Catalysed by glutamyl-tRNA synthetase: NFIA_038550, NFIA_091530.
* 4-Hydroxybenzoate + all-trans-Polyprenyl diphosphate <=> 4-Hydroxy-3-polyprenylbenzoate. all-trans-Polyprenyl diphosphate + 4-Hydroxybenzoate <=> 4-Hydroxy-3-polyprenylbenzoate + Diphosphate (R05000, EC 2.5.1.39). Catalysed by 4-hydroxybenzoate polyprenyltransferase: NFIA_052910, NFIA_110180.
* 4-Hydroxy-3-polyprenylbenzoate <=> 2-Polyprenylphenol. 2-Polyprenylphenol + CO2 <=> 4-Hydroxy-3-polyprenylbenzoate (R04985, EC 4.1.1.98). Catalysed by flavin prenyltransferase: NFIA_026000.
* 2-Polyprenyl-6-hydroxyphenol <=> 2-Polyprenyl-6-methoxyphenol. 2-Polyprenyl-6-hydroxyphenol + S-Adenosyl-L-methionine <=> 2-Polyprenyl-6-methoxyphenol + S-Adenosyl-L-homocysteine (R08769, EC 2.1.1.222). Catalysed by 2-polyprenyl-6-hydroxyphenyl methylase / 3-demethylubiquinone-9 3-methyltransferase: NFIA_105700.
* 2-Methoxy-6-all-trans-polyprenyl-1,4-benzoquinol <=> 5-Methoxy-2-methyl-3-(all-trans-polyprenyl)benzene-1,4-diol. S-Adenosyl-L-methionine + 2-Methoxy-6-all-trans-polyprenyl-1,4-benzoquinol <=> S-Adenosyl-L-homocysteine + 5-Methoxy-2-methyl-3-(all-trans-polyprenyl)benzene-1,4-diol (R09737, EC 2.1.1.201). Catalysed by 2-methoxy-6-polyprenyl-1,4-benzoquinol methylase: NFIA_054500.
* 5-Methoxy-2-methyl-3-(all-trans-polyprenyl)benzene-1,4-diol <=> 3-Demethylubiquinol. 5-Methoxy-2-methyl-3-(all-trans-polyprenyl)benzene-1,4-diol + Reduced acceptor + Oxygen <=> 3-Demethylubiquinol + Acceptor + H2O (R12067, EC 1.14.99.60). Catalysed by 3-demethoxyubiquinol 3-hydroxylase: NFIA_034260.
* 3-Demethylubiquinol <=> Ubiquinol. S-Adenosyl-L-methionine + 3-Demethylubiquinol <=> S-Adenosyl-L-homocysteine + Ubiquinol (R12657, EC 2.1.1.64). Catalysed by 2-polyprenyl-6-hydroxyphenyl methylase / 3-demethylubiquinone-9 3-methyltransferase: NFIA_105700.
* D-Fructose 6-phosphate <=> D-Mannose 6-phosphate. D-Mannose 6-phosphate <=> D-Fructose 6-phosphate (R00772, EC 5.3.1.8). Catalysed by mannose-6-phosphate isomerase: NFIA_012230, NFIA_107750.
* D-Mannose 6-phosphate <=> D-Mannose 1-phosphate (R01818, EC 5.4.2.8). Catalysed by phosphomannomutase: NFIA_004850; phosphomannomutase: NFIA_052230.
* D-Mannose 1-phosphate <=> GDP-mannose. GTP + D-Mannose 1-phosphate <=> Diphosphate + GDP-mannose (R00885, EC 2.7.7.13). Catalysed by mannose-1-phosphate guanylyltransferase: NFIA_053290, NFIA_104690.
* Indoleglycerol phosphate <=> Indole. Indoleglycerol phosphate <=> Indole + D-Glyceraldehyde 3-phosphate (R02340, EC 4.2.1.20). Catalysed by tryptophan synthase beta chain: NFIA_055160.
* L-Methionine <=> S-Adenosyl-L-methionine. Orthophosphate + Diphosphate + S-Adenosyl-L-methionine <=> ATP + L-Methionine + H2O (R00177, EC 2.5.1.6). Catalysed by S-adenosylmethionine synthetase: NFIA_015020, NFIA_039870.
* L-Tryptophan <=> Tryptamine. L-Tryptophan <=> Tryptamine + CO2 (R00685, EC 4.1.1.105, 4.1.1.28). Catalysed by aromatic-L-amino-acid/L-tryptophan decarboxylase: NFIA_003370.
* Amylose <=> Starch (R02110, EC 2.4.1.18). Catalysed by 1,4-alpha-glucan branching enzyme: NFIA_076670.
* O-Acetyl-L-serine + Hydrogen sulfide <=> L-Cysteine. O-Acetyl-L-serine + Hydrogen sulfide <=> L-Cysteine + Acetate (R00897, EC 2.5.1.47). Catalysed by cysteine synthase: NFIA_039930, NFIA_097960; O-acetylhomoserine/O-acetylserine sulfhydrylase: NFIA_037850, NFIA_043890.
* 3-Dehydroshikimate <=> 3,4-Dihydroxybenzoate. 3-Dehydroshikimate <=> 3,4-Dihydroxybenzoate + H2O (R01627, EC 4.2.1.118). Catalysed by 3-dehydroshikimate dehydratase: NFIA_013980.
* L-Histidine => Hercynine. L-Histidine + 3 S-Adenosyl-L-methionine + H+ <=> Hercynine + 3 S-Adenosyl-L-homocysteine (R01169, EC 2.1.1.44). Catalysed by L-histidine Nalpha-methyltransferase / hercynylcysteine S-oxide synthase: NFIA_090880.
* trans,trans-Farnesyl diphosphate <=> ditrans,polycis-Polyprenyl diphosphate. trans,trans-Farnesyl diphosphate + n Isopentenyl diphosphate <=> ditrans,polycis-Polyprenyl diphosphate + n Diphosphate (R05556, EC 2.5.1.87). Catalysed by ditrans,polycis-polyprenyl diphosphate synthase: NFIA_104830; dehydrodolichyl diphosphate syntase complex subunit NUS1: NFIA_096500.
* trans,trans-Farnesyl diphosphate <=> all-trans-Hexaprenyl diphosphate. trans,trans-Farnesyl diphosphate + 3 Isopentenyl diphosphate <=> all-trans-Hexaprenyl diphosphate + 3 Diphosphate (R09245, EC 2.5.1.83). Catalysed by hexaprenyl diphosphate synthase: NFIA_071130.
* trans,trans-Farnesyl diphosphate <=> S-Farnesyl protein. trans,trans-Farnesyl diphosphate + Protein-cysteine <=> S-Farnesyl protein + Diphosphate (R09844, EC 2.5.1.58). Catalysed by protein farnesyltransferase subunit beta: NFIA_105740; protein farnesyltransferase/geranylgeranyltransferase type-1 subunit alpha: NFIA_108370.
* S-Farnesyl protein <=> Protein C-terminal S-farnesyl-L-cysteine. S-Farnesyl protein + H2O <=> Protein C-terminal S-farnesyl-L-cysteine + Peptide (R09845, EC 3.4.24.84). Catalysed by STE24 endopeptidase: NFIA_108610; intramembrane prenyl-peptidase: NFIA_051440.
* Protein C-terminal S-farnesyl-L-cysteine <=> Protein C-terminal S-farnesyl-L-cysteine methyl ester. S-Adenosyl-L-methionine + Protein C-terminal S-farnesyl-L-cysteine <=> S-Adenosyl-L-homocysteine + Protein C-terminal S-farnesyl-L-cysteine methyl ester (R04496, EC 2.1.1.100). Catalysed by protein-S-isoprenylcysteine O-methyltransferase: NFIA_084050.
* Farnesylcysteine <=> 2-trans,6-trans-Farnesal. Farnesylcysteine + Oxygen + H2O <=> 2-trans,6-trans-Farnesal + L-Cysteine + Hydrogen peroxide (R09562, EC 1.8.3.5, 1.8.3.6). Catalysed by prenylcysteine oxidase / farnesylcysteine lyase: NFIA_067810.
* Lanosterol <=> 4,4-Dimethyl-5alpha-cholesta-8,14,24-trien-3beta-ol. Lanosterol + 6 Reduced ferredoxin + 6 H+ + 3 Oxygen <=> 4,4-Dimethyl-5alpha-cholesta-8,14,24-trien-3beta-ol + Formate + 6 Oxidized ferredoxin + 4 H2O (R12323, EC 1.14.15.36). Catalysed by sterol 14alpha-demethylase: NFIA_024690, NFIA_109350.
* Acyl-carrier protein + Malonyl-CoA <=> Malonyl-[acyl-carrier protein]. Malonyl-CoA + Acyl-carrier protein <=> CoA + Malonyl-[acyl-carrier protein] (R01626, EC 2.3.1.39). Catalysed by [acyl-carrier-protein] S-malonyltransferase: NFIA_110320.
* Acetyl-CoA + Oxaloacetate <=> Citrate. ATP + Citrate + CoA <=> ADP + Orthophosphate + Acetyl-CoA + Oxaloacetate (R00352, EC 2.3.3.8). Catalysed by ATP citrate (pro-S)-lyase: NFIA_056420, NFIA_056430.
* Acetyl-CoA <=> Malonyl-CoA. ATP + Acetyl-CoA + HCO3- <=> ADP + Orthophosphate + Malonyl-CoA (R00742, EC 6.4.1.2). Catalysed by acetyl-CoA carboxylase / biotin carboxylase 1: NFIA_084280.
* Acetaldehyde <=> Acetate. Acetaldehyde + NAD+ + H2O <=> Acetate + NADH + H+ (R00710, EC 1.2.1.3). Catalysed by aldehyde dehydrogenase (NAD+): NFIA_032990, NFIA_041770, NFIA_057120, NFIA_095930, NFIA_107580, NFIA_113710.
* Acetate <=> Acetyl-CoA. ATP + Acetate + CoA <=> AMP + Diphosphate + Acetyl-CoA (R00235, EC 6.2.1.1). Catalysed by acetyl-CoA synthetase: NFIA_105020.
* Propanoyl-CoA + Acetyl-CoA <=> 2-Methylacetoacetyl-CoA. Propanoyl-CoA + Acetyl-CoA <=> CoA + 2-Methylacetoacetyl-CoA (R00927, EC 2.3.1.16). Catalysed by acetyl-CoA acyltransferase 1: NFIA_012900, NFIA_025050, NFIA_086620, NFIA_104910.
* cis-beta-D-Glucosyl-2-hydroxycinnamate <=> cis-2-Hydroxycinnamate. cis-beta-D-Glucosyl-2-hydroxycinnamate + H2O <=> cis-2-Hydroxycinnamate + D-Glucose (R04998, EC 3.2.1.21). Catalysed by beta-glucosidase: NFIA_009040, NFIA_010690, NFIA_060550, NFIA_064710; beta-glucosidase: NFIA_000750, NFIA_007920, NFIA_018950, NFIA_027390, NFIA_050080, NFIA_054350, NFIA_057590, NFIA_057910, NFIA_060370, NFIA_080070, NFIA_080180, NFIA_095760, NFIA_098520, NFIA_100430, NFIA_112660.
* trans-Cinnamate <=> Cinnamoyl-CoA. ATP + trans-Cinnamate + CoA <=> AMP + Diphosphate + Cinnamoyl-CoA (R02255, EC 6.2.1.12). Catalysed by 4-coumarate--CoA ligase: NFIA_012410.
* Very-long-chain acyl-CoA + Malonyl-CoA <=> Very-long-chain 3-oxoacyl-CoA. Very-long-chain acyl-CoA + Malonyl-CoA <=> Very-long-chain 3-oxoacyl-CoA + CO2 + CoA (R10825, EC 2.3.1.199). Catalysed by fatty acid elongase 3: NFIA_039340.
* Malonyl-CoA <=> Dodecanoyl-[acyl-carrier protein]. Malonyl-CoA + Acetyl-CoA <=> Dodecanoyl-[acyl-carrier protein] (R11671). Catalysed by 3-oxoacyl-[acyl-carrier protein] reductase: NFIA_011040, NFIA_026060, NFIA_041110, NFIA_066740, NFIA_092980; [acyl-carrier-protein] S-malonyltransferase: NFIA_110320.
* 4-Hydroxybenzoate + all-trans-Nonaprenyl diphosphate <=> 3-Nonaprenyl-4-hydroxybenzoate. all-trans-Nonaprenyl diphosphate + 4-Hydroxybenzoate <=> Diphosphate + 3-Nonaprenyl-4-hydroxybenzoate (R07273, EC 2.5.1.39). Catalysed by 4-hydroxybenzoate polyprenyltransferase: NFIA_052910, NFIA_110180.
* Dihydrosterigmatocystin <=> Dihydro-O-methylsterigmatocystin. S-Adenosyl-L-methionine + Dihydrosterigmatocystin <=> S-Adenosyl-L-homocysteine + Dihydro-O-methylsterigmatocystin (R10307, EC 2.1.1.110). Catalysed by sterigmatocystin 8-O-methyltransferase: NFIA_039440.
* L-Aspartate <=> Oxaloacetate. L-Aspartate + 2-Oxoglutarate <=> Oxaloacetate + L-Glutamate (R00355, EC 2.6.1.1). Catalysed by aspartate aminotransferase, cytoplasmic: NFIA_020570, NFIA_032250, NFIA_043390, NFIA_048770, NFIA_085130; aspartate aminotransferase, mitochondrial: NFIA_105660.
* Oxaloacetate <=> Phosphoenolpyruvate. ATP + Oxaloacetate <=> ADP + Phosphoenolpyruvate + CO2 (R00341, EC 4.1.1.49). Catalysed by phosphoenolpyruvate carboxykinase (ATP): NFIA_053390.
* Pyruvate <=> Phosphoenolpyruvate. ATP + Pyruvate <=> ADP + Phosphoenolpyruvate (R00200, EC 2.7.1.40). Catalysed by pyruvate kinase: NFIA_053110.
* Pyruvate <=> Acetyl-CoA. Pyruvate + CoA + NAD+ <=> Acetyl-CoA + CO2 + NADH + H+ (R00209, EC 1.2.1.104). Catalysed by pyruvate dehydrogenase E1 component subunit alpha: NFIA_017730, NFIA_081600; pyruvate dehydrogenase E1 component subunit beta: NFIA_006440; dihydrolipoyl dehydrogenase: NFIA_034470; pyruvate dehydrogenase E2 component (dihydrolipoyllysine-residue acetyltransferase): NFIA_026950.
* 4-Coumarate <=> 4-Hydroxystyrene. 4-Coumarate <=> 4-Hydroxystyrene + CO2 (R02952, EC 4.1.1.102). Catalysed by flavin prenyltransferase: NFIA_026000.
* Caffeate <=> Caffeoyl-CoA. ATP + Caffeate + CoA <=> AMP + Diphosphate + Caffeoyl-CoA (R01943, EC 6.2.1.12). Catalysed by 4-coumarate--CoA ligase: NFIA_012410.
* Ferulate <=> Feruloyl-CoA. ATP + Ferulate + CoA <=> AMP + Diphosphate + Feruloyl-CoA (R02194, EC 6.2.1.12). Catalysed by 4-coumarate--CoA ligase: NFIA_012410.
* Sinapyl alcohol <=> Syringyl lignin (R03919, EC 1.11.1.21). Catalysed by catalase-peroxidase: NFIA_095260.
* Sinapate <=> Sinapoyl-CoA. ATP + Sinapate + CoA <=> AMP + Diphosphate + Sinapoyl-CoA (R02221, EC 6.2.1.12). Catalysed by 4-coumarate--CoA ligase: NFIA_012410.
* 5-Hydroxyferulic acid <=> 5-Hydroxyferuloyl-CoA. 5-Hydroxyferulic acid + CoA + ATP <=> 5-Hydroxyferuloyl-CoA + AMP + Diphosphate (R06583, EC 6.2.1.12). Catalysed by 4-coumarate--CoA ligase: NFIA_012410.
* 3,4-Dihydroxy-L-phenylalanine <=> Dopamine. 3,4-Dihydroxy-L-phenylalanine <=> Dopamine + CO2 (R02080, EC 4.1.1.28). Catalysed by aromatic-L-amino-acid/L-tryptophan decarboxylase: NFIA_003370.
* Dopamine <=> 3,4-Dihydroxyphenylacetaldehyde. Dopamine + H2O + Oxygen <=> 3,4-Dihydroxyphenylacetaldehyde + Ammonia + Hydrogen peroxide (R04300, EC 1.4.3.21). Catalysed by primary-amine oxidase: NFIA_001270, NFIA_012060, NFIA_025150, NFIA_040640, NFIA_062690, NFIA_079900.
* L-Tyrosine <=> 3-(4-Hydroxyphenyl)pyruvate. L-Tyrosine + H2O + Oxygen <=> 3-(4-Hydroxyphenyl)pyruvate + Ammonia + Hydrogen peroxide (R00729, EC 1.4.3.2). Catalysed by L-amino-acid oxidase: NFIA_028110.
* L-Tyrosine <=> 3,4-Dihydroxy-L-phenylalanine. L-Tyrosine + Oxygen <=> 3,4-Dihydroxy-L-phenylalanine + H2O (R00731, EC 1.14.18.1). Catalysed by tyrosinase: NFIA_001930, NFIA_007900, NFIA_045560, NFIA_102590.
* L-Tyrosine <=> 3-(4-Hydroxyphenyl)pyruvate. L-Tyrosine + 2-Oxoglutarate <=> 3-(4-Hydroxyphenyl)pyruvate + L-Glutamate (R00734, EC 2.6.1.1, 2.6.1.5, 2.6.1.57, 2.6.1.9). Catalysed by histidinol-phosphate aminotransferase: NFIA_011330; aromatic amino acid aminotransferase I / 2-aminoadipate transaminase: NFIA_088830; aspartate aminotransferase, cytoplasmic: NFIA_020570, NFIA_032250, NFIA_043390, NFIA_048770, NFIA_085130; aspartate aminotransferase, mitochondrial: NFIA_105660.
* L-Tyrosine <=> Tyramine. L-Tyrosine <=> Tyramine + CO2 (R00736, EC 4.1.1.28). Catalysed by aromatic-L-amino-acid/L-tryptophan decarboxylase: NFIA_003370.
* Tyramine <=> Dopamine. Tyramine + Oxygen + NADH + H+ <=> Dopamine + NAD+ + H2O (R02383, EC 1.14.18.1). Catalysed by tyrosinase: NFIA_001930, NFIA_007900, NFIA_045560, NFIA_102590.
* Coniferyl alcohol <=> Guaiacyl lignin (R02596, EC 1.11.1.21). Catalysed by catalase-peroxidase: NFIA_095260.
* 4-Coumaryl alcohol <=> p-Hydroxyphenyl lignin (R04007, EC 1.11.1.21). Catalysed by catalase-peroxidase: NFIA_095260.
* Geranylgeranyl diphosphate <=> all-trans-Hexaprenyl diphosphate. Geranylgeranyl diphosphate + 2 Isopentenyl diphosphate <=> all-trans-Hexaprenyl diphosphate + 2 Diphosphate (R09246, EC 2.5.1.82). Catalysed by hexaprenyl diphosphate synthase: NFIA_071130.
* Dimethylallyl diphosphate <=> tRNA containing 6-isopentenyladenosine. Dimethylallyl diphosphate + tRNA adenine <=> Diphosphate + tRNA containing 6-isopentenyladenosine (R01122, EC 2.5.1.75). Catalysed by tRNA dimethylallyltransferase: NFIA_051640.
* Menaquinone <=> Menaquinol. Menaquinone + H+ + NADH <=> Menaquinol + NAD+ (R02964, EC 1.6.5.2). Catalysed by NAD(P)H dehydrogenase (quinone): NFIA_021810.
* Isochorismate <=> Salicylate. Isochorismate <=> Salicylate + Pyruvate (R06602, EC 4.2.99.21). Catalysed by salicylate synthetase: NFIA_005290.
* Phylloquinol <=> Phylloquinone. Phylloquinone + NADH + H+ <=> Phylloquinol + NAD+ (R03816, EC 1.6.5.2). Catalysed by NAD(P)H dehydrogenase (quinone): NFIA_021810.
* Roquefortine D <=> Roquefortine C (R12440, EC 1.-.-.-). Catalysed by gliotoxin/aspirochlorine/mycotoxins biosynthesis cytochrome P450 monooxygenase: NFIA_055360, NFIA_064360, NFIA_074290.
* Histidyltryptophyldiketopiperazine <=> Dehydrohistidyltryptophyldiketopiperazine (R12438, EC 1.-.-.-). Catalysed by gliotoxin/aspirochlorine/mycotoxins biosynthesis cytochrome P450 monooxygenase: NFIA_055360, NFIA_064360, NFIA_074290.
* L-Glutamate <=> 2-Oxoglutarate. 2 L-Glutamate + NAD+ <=> L-Glutamine + 2-Oxoglutarate + NADH + H+ (R00093, EC 1.4.1.14). Catalysed by glutamate synthase (NADH): NFIA_017350.
* 2-Oxoglutarate <=> (R)-2-Hydroxybutane-1,2,4-tricarboxylate. Acetyl-CoA + H2O + 2-Oxoglutarate <=> (R)-2-Hydroxybutane-1,2,4-tricarboxylate + CoA (R00271, EC 2.3.3.14). Catalysed by homocitrate synthase: NFIA_105610.
* (R)-2-Hydroxybutane-1,2,4-tricarboxylate <=> (Z)-But-1-ene-1,2,4-tricarboxylate. (R)-2-Hydroxybutane-1,2,4-tricarboxylate <=> (Z)-But-1-ene-1,2,4-tricarboxylate + H2O (R03444, EC 4.2.1.-). Catalysed by homoaconitase: NFIA_017880.
* 2-Oxoglutarate <=> Succinyl-CoA. 2-Oxoglutarate + CoA + NAD+ <=> Succinyl-CoA + CO2 + NADH + H+ (R08549, EC 1.2.1.105). Catalysed by 2-oxoglutarate dehydrogenase E1 component: NFIA_104560; dihydrolipoyl dehydrogenase: NFIA_034470; 2-oxoglutarate dehydrogenase E2 component (dihydrolipoamide succinyltransferase): NFIA_071820.
* L-Glutamate <=> L-Glutamyl 5-phosphate. ATP + L-Glutamate <=> ADP + L-Glutamyl 5-phosphate (R00239, EC 2.7.2.11). Catalysed by glutamate 5-kinase: NFIA_083310.
* L-Glutamate <=> N-Acetyl-L-glutamate. Acetyl-CoA + L-Glutamate <=> CoA + N-Acetyl-L-glutamate (R00259, EC 2.3.1.1). Catalysed by amino-acid N-acetyltransferase: NFIA_086740; glutamate N-acetyltransferase / amino-acid N-acetyltransferase: NFIA_079180.
* N-Acetyl-L-glutamate <=> N-Acetyl-L-glutamate 5-phosphate. ATP + N-Acetyl-L-glutamate <=> ADP + N-Acetyl-L-glutamate 5-phosphate (R02649, EC 2.7.2.8). Catalysed by N-acetyl-gamma-glutamyl-phosphate reductase / acetylglutamate kinase: NFIA_049240.
* Uroporphyrinogen I <=> Coproporphyrinogen I. Uroporphyrinogen I <=> Coproporphyrinogen I + 4 CO2 (R04972, EC 4.1.1.37). Catalysed by uroporphyrinogen decarboxylase: NFIA_019680.
* Coproporphyrinogen III <=> Coproporphyrin III. Coproporphyrinogen III + 3 Oxygen <=> Coproporphyrin III + 3 Hydrogen peroxide (R04178, EC 1.3.3.15). Catalysed by protoporphyrinogen/coproporphyrinogen III oxidase: NFIA_054090.
* Heme <=> Heme O. Heme + H2O + trans,trans-Farnesyl diphosphate <=> Heme O + Diphosphate (R07411, EC 2.5.1.141). Catalysed by heme o synthase: NFIA_107820.
* 3-Phospho-D-glycerate <=> 3-Phospho-D-glyceroyl phosphate. ATP + 3-Phospho-D-glycerate <=> ADP + 3-Phospho-D-glyceroyl phosphate (R01512, EC 2.7.2.3). Catalysed by phosphoglycerate kinase: NFIA_015330.
* 3-Phospho-D-glycerate <=> 3-Phosphonooxypyruvate. 3-Phospho-D-glycerate + NAD+ <=> 3-Phosphonooxypyruvate + NADH + H+ (R01513, EC 1.1.1.95). Catalysed by D-3-phosphoglycerate dehydrogenase / 2-oxoglutarate reductase: NFIA_037560, NFIA_081250.
* L-Serine <=> Pyruvate. L-Serine <=> Pyruvate + Ammonia (R00220, EC 4.3.1.17, 4.3.1.19). Catalysed by threonine dehydratase: NFIA_062780, NFIA_108060; L-serine/L-threonine ammonia-lyase: NFIA_018580, NFIA_108360.
* L-Serine <=> O-Phospho-L-serine. O-Phospho-L-serine + H2O <=> L-Serine + Orthophosphate (R00582, EC 3.1.3.3). Catalysed by phosphoserine phosphatase: NFIA_070710.
* O-Phospho-L-serine <=> 3-Phosphonooxypyruvate. O-Phospho-L-serine + 2-Oxoglutarate <=> 3-Phosphonooxypyruvate + L-Glutamate (R04173, EC 2.6.1.52). Catalysed by phosphoserine aminotransferase: NFIA_051530.
* L-Serine <=> L-Cysteine. L-Serine + Hydrogen sulfide <=> L-Cysteine + H2O (R00891, EC 4.2.1.22). Catalysed by cystathionine beta-synthase: NFIA_083350.
* L-Serine <=> L-Cystathionine. L-Serine + L-Homocysteine <=> L-Cystathionine + H2O (R01290, EC 4.2.1.22). Catalysed by cystathionine beta-synthase: NFIA_083350.
* L-Cystathionine <=> L-Cysteine. L-Cystathionine + H2O <=> L-Cysteine + Ammonia + 2-Oxobutanoate (R01001, EC 4.4.1.1). Catalysed by cystathionine gamma-lyase: NFIA_097070.
* L-Cystathionine <=> L-Homocysteine. L-Cystathionine + H2O <=> L-Homocysteine + Ammonia + Pyruvate (R01286, EC 4.4.1.13). Catalysed by cysteine-S-conjugate beta-lyase: NFIA_029440.
* 2-Oxo-5-methylthiopentanoic acid <=> Homomethionine. 2-Oxo-5-methylthiopentanoic acid + L-Amino acid <=> Homomethionine + 2-Oxo acid (R08622, EC 2.6.1.-). Catalysed by branched-chain amino acid aminotransferase: NFIA_022950, NFIA_085800, NFIA_109980.
* L-Homocysteine <=> L-Methionine. 5-Methyltetrahydropteroyltri-L-glutamate + L-Homocysteine <=> Tetrahydropteroyltri-L-glutamate + L-Methionine (R04405, EC 2.1.1.14). Catalysed by 5-methyltetrahydropteroyltriglutamate--homocysteine methyltransferase: NFIA_108860.
* L-Homocysteine <=> L-Methionine. S-Methyl-L-methionine + L-Homocysteine <=> 2 L-Methionine (R11063, EC 2.1.1.10). Catalysed by homocysteine S-methyltransferase: NFIA_040610.
* D-Glycerate <=> 2-Phospho-D-glycerate. D-Glycerate + ATP <=> 2-Phospho-D-glycerate + ADP (R08572, EC 2.7.1.165). Catalysed by glycerate 2-kinase: NFIA_074400.
* 2-Phospho-D-glycerate <=> Phosphoenolpyruvate. 2-Phospho-D-glycerate <=> Phosphoenolpyruvate + H2O (R00658, EC 4.2.1.11). Catalysed by enolase 1/2/3: NFIA_052420.
* 2-Phospho-D-glycerate <=> 3-Phospho-D-glycerate (R01518, EC 5.4.2.12). Catalysed by 2,3-bisphosphoglycerate-independent phosphoglycerate mutase: NFIA_067840.
* Ammonia <=> L-Glutamine. L-Glutamine + H2O <=> L-Glutamate + Ammonia (R00256, EC 6.3.5.5). Catalysed by carbamoyl-phosphate synthase large subunit: NFIA_085480; carbamoyl-phosphate synthase small subunit: NFIA_036340; carbamoyl-phosphate synthase / aspartate carbamoyltransferase: NFIA_057010.
* L-Proline <=> (S)-1-Pyrroline-5-carboxylate. L-Proline + NAD+ <=> (S)-1-Pyrroline-5-carboxylate + NADH + H+ (R01248, EC 1.5.1.2). Catalysed by pyrroline-5-carboxylate reductase: NFIA_003470, NFIA_072200.
* L-Proline <=> (S)-1-Pyrroline-5-carboxylate. L-Proline + NADP+ <=> (S)-1-Pyrroline-5-carboxylate + NADPH + H+ (R01251, EC 1.5.1.2). Catalysed by pyrroline-5-carboxylate reductase: NFIA_003470, NFIA_072200.
* ATP + Glycerol <=> ADP + sn-Glycerol 3-phosphate (R00847, EC 2.7.1.30). Catalysed by glycerol kinase: NFIA_054120, NFIA_104660.
* Links sn-Glycerol 3-phosphate and Glycerol. sn-Glycerol 3-phosphate + H2O <=> Glycerol + Orthophosphate (R00841, EC 3.1.3.21). Catalysed by glycerol-1-phosphatase: NFIA_015080.
* ATP + Glycerone <=> ADP + Glycerone phosphate (R01011, EC 2.7.1.29). Catalysed by triose/dihydroxyacetone kinase / FAD-AMP lyase (cyclizing): NFIA_074520.
* ADP <=> ATP. ATP + H2O <=> ADP + Orthophosphate (R00086, EC 3.6.1.5). Catalysed by Golgi apyrase: NFIA_076250.
* Links 1-Acylglycerol and Glycerol. 1-Acylglycerol + H2O <=> Glycerol + Fatty acid (R01351, EC 3.1.1.23). Catalysed by acylglycerol lipase: NFIA_062120; acylglycerol lipase: NFIA_051170.
* Links D-Glyceraldehyde and D-Glycerate. D-Glyceraldehyde + NAD+ + H2O <=> D-Glycerate + NADH + H+ (R01752, EC 1.2.1.3). Catalysed by aldehyde dehydrogenase (NAD+): NFIA_032990, NFIA_041770, NFIA_057120, NFIA_095930, NFIA_107580, NFIA_113710.
* Links Glycerol and Glycerone. Glycerol + NADP+ <=> Glycerone + NADPH + H+ (R01039, EC 1.1.1.156). Catalysed by glycerol 2-dehydrogenase (NADP+): NFIA_005220.
* Links Triacylglycerol and 1,2-Diacyl-sn-glycerol. Triacylglycerol + H2O <=> 1,2-Diacyl-sn-glycerol + Fatty acid (R02250, EC 3.1.1.3). Catalysed by triacylglycerol lipase: NFIA_114770; TAG lipase / steryl ester hydrolase / phospholipase A2 / LPA acyltransferase: NFIA_107730; TAG lipase / lysophosphatidylethanolamine acyltransferase: NFIA_016530; lipase ATG15: NFIA_086220.
* 1,2-Diacyl-sn-glycerol <=> Phosphatidate. Phosphatidate + H2O <=> 1,2-Diacyl-sn-glycerol + Orthophosphate (R02239, EC 3.1.3.4). Catalysed by phosphatidate phosphatase LPIN: NFIA_010810; diacylglycerol diphosphate phosphatase / phosphatidate phosphatase: NFIA_055800, NFIA_107200.
* CDP-diacylglycerol <=> Phosphatidylserine. CDP-diacylglycerol + L-Serine <=> CMP + Phosphatidylserine (R01800, EC 2.7.8.8). Catalysed by CDP-diacylglycerol---serine O-phosphatidyltransferase: NFIA_102710.
* Phosphatidylserine <=> Phosphatidylethanolamine. Phosphatidylserine <=> Phosphatidylethanolamine + CO2 (R02055, EC 4.1.1.65). Catalysed by phosphatidylserine decarboxylase: NFIA_003300, NFIA_008450, NFIA_009570, NFIA_047430, NFIA_063310, NFIA_114460.
* Phosphatidylethanolamine <=> Phosphatidate. Phosphatidylethanolamine + H2O <=> Ethanolamine + Phosphatidate (R02051, EC 3.1.4.4). Catalysed by phospholipase D1/2: Active, NFIA_026830, NFIA_071560.
* Phosphatidate <=> CDP-diacylglycerol. CTP + Phosphatidate <=> Diphosphate + CDP-diacylglycerol (R01799, EC 2.7.7.41). Catalysed by phosphatidate cytidylyltransferase: NFIA_017690.
* Phosphatidylcholine <=> Phosphatidate. Phosphatidylcholine + H2O <=> Phosphatidate + Choline (R01310, EC 3.1.4.4). Catalysed by phospholipase D1/2: Active, NFIA_026830, NFIA_071560.
* Phosphatidate <=> 1-Acyl-sn-glycerol 3-phosphate. Phosphatidate + CoA <=> 1-Acyl-sn-glycerol 3-phosphate + Acyl-CoA (R02241, EC 2.3.1.51). Catalysed by lysophosphatidate acyltransferase: NFIA_084220; lysophospholipid acyltransferase: NFIA_051420; TAG lipase / steryl ester hydrolase / phospholipase A2 / LPA acyltransferase: NFIA_107730; 1-acylglycerol-3-phosphate O-acyltransferase: NFIA_089380.
* Phosphatidylcholine <=> 1,2-Diacyl-sn-glycerol. Phosphatidylcholine + H2O <=> 1,2-Diacyl-sn-glycerol + Choline phosphate (R01312, EC 3.1.4.3). Catalysed by phospholipase C: NFIA_002510.
* Links 1,2-Diacyl-sn-glycerol and Triacylglycerol. Phospholipid + 1,2-Diacyl-sn-glycerol <=> Lysophospholipid + Triacylglycerol (R05333, EC 2.3.1.158). Catalysed by phospholipid:diacylglycerol acyltransferase: NFIA_067340.
* Links Triacylglycerol and 1,2-Diacyl-sn-glycerol. Triacylglycerol + CoA <=> 1,2-Diacyl-sn-glycerol + Acyl-CoA (R02251, EC 2.3.1.20). Catalysed by diacylglycerol O-acyltransferase 1: NFIA_084010.
* 1,2-Diacyl-sn-glycerol <=> Phosphatidate. CTP + 1,2-Diacyl-sn-glycerol <=> CDP + Phosphatidate (R09944, EC 2.7.1.174). Catalysed by diacylglycerol kinase (CTP): NFIA_064080.
* Phosphatidylcholine <=> (9Z,12Z,15Z)-Octadecatrienoic acid. Phosphatidylcholine + H2O <=> 1-Acyl-sn-glycero-3-phosphocholine + (9Z,12Z,15Z)-Octadecatrienoic acid (R07859, EC 3.1.1.4). Catalysed by TAG lipase / steryl ester hydrolase / phospholipase A2 / LPA acyltransferase: NFIA_107730; cytosolic phospholipase A2: NFIA_087160.
* Phosphatidylethanolamine <=> 1,2-Diacyl-sn-glycerol. Phosphatidylethanolamine + H2O <=> 1,2-Diacyl-sn-glycerol + Ethanolamine phosphate (R02052, EC 3.1.4.3). Catalysed by phospholipase C: NFIA_002510.
* Phosphatidylethanolamine <=> Phosphatidyl-N-methylethanolamine. S-Adenosyl-L-methionine + Phosphatidylethanolamine <=> S-Adenosyl-L-homocysteine + Phosphatidyl-N-methylethanolamine (R02056, EC 2.1.1.17). Catalysed by phosphatidylethanolamine/phosphatidyl-N-methylethanolamine N-methyltransferase: NFIA_016590; phosphatidylethanolamine N-methyltransferase: NFIA_091230.
* Phosphatidyl-N-methylethanolamine <=> Phosphatidyl-N-dimethylethanolamine. S-Adenosyl-L-methionine + Phosphatidyl-N-methylethanolamine <=> S-Adenosyl-L-homocysteine + Phosphatidyl-N-dimethylethanolamine (R03424, EC 2.1.1.71). Catalysed by phosphatidylethanolamine/phosphatidyl-N-methylethanolamine N-methyltransferase: NFIA_016590.
* Phosphatidyl-N-dimethylethanolamine <=> Phosphatidylcholine. S-Adenosyl-L-methionine + Phosphatidyl-N-dimethylethanolamine <=> S-Adenosyl-L-homocysteine + Phosphatidylcholine (R01320, EC 2.1.1.71). Catalysed by phosphatidylethanolamine/phosphatidyl-N-methylethanolamine N-methyltransferase: NFIA_016590.
* Phosphatidylethanolamine <=> 1,2-Diacyl-sn-glycerol. CDP-ethanolamine + 1,2-Diacyl-sn-glycerol <=> CMP + Phosphatidylethanolamine (R02057, EC 2.7.8.1). Catalysed by ethanolaminephosphotransferase: NFIA_070600, NFIA_097750.
* ADP <=> ATP. ATP + NDP <=> ADP + Nucleoside triphosphate (R00331, EC 2.7.4.6). Catalysed by nucleoside-diphosphate kinase: NFIA_038620.
* L-Ornithine <=> L-Glutamate 5-semialdehyde. L-Ornithine + 2-Oxoglutarate <=> L-Glutamate 5-semialdehyde + L-Glutamate (R00667, EC 2.6.1.13). Catalysed by ornithine--oxo-acid transaminase: NFIA_044270, NFIA_095910, NFIA_107030.
